One subsystem of AGORA2 Acinetobacter radioresistens SH164, a genome-scale metabolic model of Acinetobacter radioresistens SH164, version 2.01: 9 reactions and 18 genes.

1. Carbamoyl-Phosphate Synthase (Glutamine-Hydrolysing), EC 6.3.5.5
   2 ATP + L-glutamine + H2O + Bicarbonate → 2 ADP + Carbamoyl phosphate + L-glutamate + 2 H+ + phosphate  (cytosol)
   Genes: 575589.3.619_4.peg or 575589.3.620_1.peg

2. aspartate carbamoyltransferase, EC 2.1.3.2
   L-aspartate + Carbamoyl phosphate → N-Carbamoyl-L-aspartate + H+ + phosphate  (cytosol)
   Genes: 575589.3.300_5.peg

3. Dihydroorotase, EC 3.5.2.3
   (S)-dihydroorotate + H2O ⇌ N-Carbamoyl-L-aspartate + H+  (cytosol)
   Genes: 575589.3.1646_6.peg or 575589.3.299_6.peg

4. CTP Synthase (Glutamine), EC 6.3.4.2
   ATP + L-glutamine + H2O + UTP → ADP + CTP + L-glutamate + 2 H+ + phosphate  (cytosol)
   Genes: 575589.3.1370_19.peg

5. dihydoorotic acid dehydrogenase (quinone8), EC 1.3.5.2
   (S)-dihydroorotate + Ubiquinone-8 → Orotate + Ubiquinol-8  (cytosol)
   Genes: 575589.3.279_12.peg

6. Orotidine-5-phosphate pyrophosphate phosphoribosyltransferase, EC 2.4.2.10
   Orotate + 5-Phospho-alpha-D-ribose 1-diphosphate → Orotidine 5-phosphate + Diphosphate  (cytosol)
   Genes: 575589.3.2490_13.peg

7. Orotidine-5-Phosphate Decarboxylase, EC 4.1.1.23
   H+ + Orotidine 5-phosphate → CO2 + UMP  (cytosol)
   Genes: 575589.3.163_14.peg

8. dihydroorotic acid (menaquinone-8), EC 1.3.5.2
   (S)-dihydroorotate + Menaquinone 8 → Menaquinol 8 + Orotate  (cytosol)
   Genes: 575589.3.279_12.peg

9. yUMP synthetase, EC 4.2.1.70
   alpha-D-Ribose 5-phosphate + uracil ⇌ H2O + Pseudouridine 5-phosphate  (cytosol)
   Genes: (HMPREF0018_RS12190 and (HMPREF0018_RS10645 or HMPREF0018_RS02910)) or (HMPREF0018_RS05715 and (HMPREF0018_RS02835 or HMPREF0018_RS05580) and HMPREF0018_RS10470 and unknown gene and HMPREF0018_RS01945 and HMPREF0018_RS04265)

Genes: 575589.3.300_5.peg, 575589.3.619_4.peg, 575589.3.620_1.peg, 575589.3.1370_19.peg, 575589.3.279_12.peg, 575589.3.1646_6.peg, 575589.3.299_6.peg, 575589.3.163_14.peg, 575589.3.2490_13.peg, HMPREF0018_RS12190, HMPREF0018_RS10645, HMPREF0018_RS02910, HMPREF0018_RS05715, HMPREF0018_RS02835, HMPREF0018_RS05580, HMPREF0018_RS10470, HMPREF0018_RS01945, HMPREF0018_RS04265

Subsystem: Pyrimidine synthesis